Glycerophospholipid metabolism - Providencia stuartii ATCC 33672
KEGG pathway psx00564
Organism: Providencia stuartii ATCC 33672 (Prokaryotes > Bacteria > Enterobacteria > Providencia)
Projected from a reference pathway through KEGG orthologs, so not all of it need apply to this organism.
Class: Metabolism > Lipid metabolism

Phosphatidylethanolamine (PE) biosynthesis, PA => PS => PE (module M00093, complete in this genome)
1) Phosphatidate => CDP-diacylglycerol. CTP + Phosphatidate <=> Diphosphate + CDP-diacylglycerol (R01799, EC 2.7.7.41). Catalysed by phosphatidate cytidylyltransferase: cdsA (DR96_285), DR96_996.
2) CDP-diacylglycerol => Phosphatidylserine. CDP-diacylglycerol + L-Serine <=> CMP + Phosphatidylserine (R01800, EC 2.7.8.8). Catalysed by CDP-diacylglycerol---serine O-phosphatidyltransferase: pssA (DR96_2106).
3) Phosphatidylserine => Phosphatidylethanolamine. Phosphatidylserine <=> Phosphatidylethanolamine + CO2 (R02055, EC 4.1.1.65). Catalysed by phosphatidylserine decarboxylase: psd (DR96_805).

Further reactions
  1,2-Diacyl-sn-glycerol => Phosphatidate. ATP + 1,2-Diacyl-sn-glycerol <=> ADP + Phosphatidate (R02240, EC 2.7.1.107). Catalysed by diacylglycerol kinase (ATP): dgkA (DR96_1505).
  Phosphatidylcholine => 1-Acyl-sn-glycero-3-phosphocholine. Phosphatidylcholine + H2O <=> 1-Acyl-sn-glycero-3-phosphocholine + Fatty acid (R01315, EC 3.1.1.4). Catalysed by phospholipase A1/A2: pldA (DR96_814).
  Phosphatidylcholine => 2-Acyl-sn-glycero-3-phosphocholine. Phosphatidylcholine + H2O <=> 2-Acyl-sn-glycero-3-phosphocholine + Fatty acid (R01316, EC 3.1.1.32). Catalysed by phospholipase A1/A2: pldA.
  sn-Glycero-3-phosphocholine => sn-Glycerol 3-phosphate + Choline. sn-Glycero-3-phosphocholine + H2O <=> Choline + sn-Glycerol 3-phosphate (R01030, EC 3.1.4.46). Catalysed by glycerophosphoryl diester phosphodiesterase: ugpQ (DR96_1994), glpQ (DR96_543).
  sn-Glycerol 3-phosphate <=> Glycerone phosphate. sn-Glycerol 3-phosphate + NAD+ <=> Glycerone phosphate + NADH + H+ (R00842, EC 1.1.1.94). Catalysed by glycerol-3-phosphate dehydrogenase (NAD(P)+): DR96_1025.
  1-Acyl-sn-glycerol 3-phosphate => Phosphatidate. Phosphatidate + CoA <=> 1-Acyl-sn-glycerol 3-phosphate + Acyl-CoA (R02241, EC 2.3.1.51). Catalysed by 1-acyl-sn-glycerol-3-phosphate acyltransferase: plsC (DR96_382).
  sn-Glycerol 3-phosphate <=> Glycerone phosphate. sn-Glycerol 3-phosphate + NADP+ <=> Glycerone phosphate + NADPH + H+ (R00844, EC 1.1.1.94). Catalysed by glycerol-3-phosphate dehydrogenase (NAD(P)+): DR96_1025.
  sn-Glycerol 3-phosphate <=> Glycerone phosphate. sn-Glycerol 3-phosphate + FAD <=> Glycerone phosphate + FADH2 (R00848, EC 1.1.5.3). Catalysed by glycerol-3-phosphate dehydrogenase: glpD (DR96_1326), glpA (DR96_541); glycerol-3-phosphate dehydrogenase subunit B: glpB (DR96_540); glycerol-3-phosphate dehydrogenase subunit C: glpC (DR96_539).
  sn-Glycerol 3-phosphate => 1-Acyl-sn-glycerol 3-phosphate. sn-Glycerol 3-phosphate + Acyl-CoA <=> 1-Acyl-sn-glycerol 3-phosphate + CoA (R00851, EC 2.3.1.15). Catalysed by glycerol-3-phosphate O-acyltransferase: plsB (DR96_1504).
  sn-Glycerol 3-phosphate => 1-Acyl-sn-glycerol 3-phosphate. Acyl phosphate + sn-Glycerol 3-phosphate <=> 1-Acyl-sn-glycerol 3-phosphate + Orthophosphate (R12241, EC 2.3.1.275). Catalysed by acyl phosphate:glycerol-3-phosphate acyltransferase: plsY (DR96_401).
  Phosphatidylserine => 2-Acyl-sn-glycero-3-phosphoserine. Phosphatidylserine + H2O <=> 2-Acyl-sn-glycero-3-phosphoserine + Fatty acid (R04034, EC 3.1.1.32). Catalysed by phospholipase A1/A2: pldA.
  Phosphatidylethanolamine => 1-Acyl-sn-glycero-3-phosphoethanolamine. Phosphatidylethanolamine + H2O <=> 1-Acyl-sn-glycero-3-phosphoethanolamine + Fatty acid (R02053, EC 3.1.1.4). Catalysed by phospholipase A1/A2: pldA.
  sn-Glycero-3-phosphoethanolamine => Ethanolamine + sn-Glycerol 3-phosphate. sn-Glycero-3-phosphoethanolamine + H2O <=> Ethanolamine + sn-Glycerol 3-phosphate (R01470, EC 3.1.4.46). Catalysed by glycerophosphoryl diester phosphodiesterase: ugpQ, glpQ.
  Phosphatidylethanolamine => 2-Acyl-sn-glycero-3-phosphoethanolamine. Phosphatidylethanolamine + H2O <=> 2-Acyl-sn-glycero-3-phosphoethanolamine + Fatty acid (R02054, EC 3.1.1.32). Catalysed by phospholipase A1/A2: pldA.
  2-Acyl-sn-glycero-3-phosphoethanolamine => Phosphatidylethanolamine. Acyl-[acyl-carrier protein] + 2-Acyl-sn-glycero-3-phosphoethanolamine <=> Acyl-carrier protein + Phosphatidylethanolamine (R04864, EC 2.3.1.40). Catalysed by acyl-[acyl-carrier-protein]-phospholipid O-acyltransferase / long-chain-fatty-acid--[acyl-carrier-protein] ligase: DR96_2068.
  CDP-diacylglycerol => Phosphatidylglycerophosphate. CDP-diacylglycerol + sn-Glycerol 3-phosphate <=> CMP + Phosphatidylglycerophosphate (R01801, EC 2.7.8.5). Catalysed by CDP-diacylglycerol---glycerol-3-phosphate 3-phosphatidyltransferase: pgsA (DR96_2664).
  Phosphatidylglycerophosphate => Phosphatidylglycerol. Phosphatidylglycerophosphate + H2O <=> Phosphatidylglycerol + Orthophosphate (R02029, EC 3.1.3.27). Catalysed by phosphatidylglycerophosphatase B: pgpB (DR96_3232).
  Phosphatidylglycerol => Cardiolipin. 2 Phosphatidylglycerol <=> Cardiolipin + Glycerol (R07390, EC 2.7.8.-). Catalysed by cardiolipin synthase A/B: cls (DR96_3265).

Other genes on the map
  DR96_812: alpha/beta hydrolase fold family protein [K01048; EC 3.1.1.5]

Modules complete in this genome
  Phosphatidylethanolamine (PE) biosynthesis, PA => PS => PE (M00093)
